One subsystem of AGORA2 Enterococcus faecium CRL1879, a genome-scale metabolic model of Enterococcus faecium CRL1879, version 2.01: 28 reactions and 41 genes.

1. 6-phospho-beta-glucosidase, EC 3.2.1.86
   H2O + Salicin 6-phosphate => 2-(Hydroxymethyl)phenol + D-Glucose 6-phosphate  (cytosol)
   Genes: I131_14035 or I131_14015 or I131_05095 or I131_11200
   MetaNetX MNXR68225

2. alpha-D-Glucose 6-phosphate ketol-isomerase, EC 5.3.1.9
   D-Glucose 6-phosphate <=> beta-D-glucose 6-phosphate  (cytosol)
   Genes: I131_08855
   MetaNetX MNXR69084

3. beta-D-Glucose 6-phosphate ketol-isomerase, EC 5.3.1.9
   beta-D-glucose 6-phosphate <=> D-Fructose 6-phosphate  (cytosol)
   Genes: I131_08855
   MetaNetX MNXR82946

4. Phosphofructokinase, EC 2.7.1.11
   ATP + D-Fructose 6-phosphate => ADP + D-Fructose 1,6-bisphosphate + H+  (cytosol)
   Genes: 1295527.3.794_22.peg
   MetaNetX MNXR102507

5. Fructose-Bisphosphate Aldolase, EC 4.1.2.13
   D-Fructose 1,6-bisphosphate <=> Dihydroxyacetone phosphate + Glyceraldehyde 3-phosphate  (cytosol)
   Genes: 1295527.3.139_5.peg or 1295527.3.27_5.peg
   Rhea 14732; KEGG R01068; MetaNetX MNXR99459

6. Triose-Phosphate Isomerase, EC 5.3.1.1
   Dihydroxyacetone phosphate <=> Glyceraldehyde 3-phosphate  (cytosol)
   Genes: 1295527.3.1753_45.peg
   KEGG R01015; MetaNetX MNXR104918

7. Glyceraldehyde-3-Phosphate Dehydrogenase, EC 1.2.1.12, 1.2.1.59
   Glyceraldehyde 3-phosphate + NAD+ + phosphate <=> 3-Phospho-D-glyceroyl phosphate + H+ + NADH  (cytosol)
   Genes: 1295527.3.1755_11.peg or 1295527.3.2978_11.peg
   Rhea 10303; KEGG R01061; MetaNetX MNXR100040

8. Phosphoglycerate Kinase, EC 2.7.2.3
   3-Phospho-D-glycerate + ATP <=> 3-Phospho-D-glyceroyl phosphate + ADP  (cytosol)
   Genes: 1295527.3.1754_30.peg
   Rhea 14804; KEGG R01512; MetaNetX MNXR102538

9. Fructose-Bisphosphatase, EC 3.1.3.11
   D-Fructose 1,6-bisphosphate + H2O => D-Fructose 6-phosphate + phosphate  (cytosol)
   Genes: 1295527.3.1789_9.peg or 1295527.3.1790_9.peg
   MetaNetX MNXR99465

10. Glucose-6-Phosphate Isomerase, EC 5.3.1.9
   D-Glucose 6-phosphate <=> D-Fructose 6-phosphate  (cytosol)
   Genes: 1295527.3.1306_27.peg
   MetaNetX MNXR102535

11. phosphoglucomutase, EC 5.4.2.2
   beta D-Glucose 1-phosphate <=> beta-D-glucose 6-phosphate  (cytosol)
   Genes: I131_13230 or I131_14220 or I131_02640 or I131_14715
   MetaNetX MNXR6562

12. Phosphoglucomutase, EC 5.4.2.2, 5.4.2.5, 5.4.2.8
   D-Glucose 1-phosphate <=> D-Glucose 6-phosphate  (cytosol)
   Genes: I131_11190
   KEGG R08639; MetaNetX MNXR102548

13. Salicin 6 phosphate glucohydrolase, EC 3.2.1.86
   H2O + Salicin 6-phosphate => 2-(Hydroxymethyl)phenol + beta-D-glucose 6-phosphate  (cytosol)
   Genes: I131_14035 or I131_14015 or I131_05095 or I131_11200
   MetaNetX MNXR54928

14. Arbutin 6-phosphate glucohydrolase, EC 3.2.1.86
   Arbutin 6-phosphate + H2O => D-Glucose 6-phosphate + Hydroquinone  (cytosol)
   Genes: I131_05095 or I131_11200 or I131_14035 or I131_14015
   MetaNetX MNXR80352

15. Arbutin 6-phosphate glucohydrolase, EC 3.2.1.86
   Arbutin 6-phosphate + H2O => beta-D-glucose 6-phosphate + Hydroquinone  (cytosol)
   Genes: I131_14015 or I131_14035 or I131_05095 or I131_11200
   MetaNetX MNXR79708

16. Acetyl Coenzyme A Synthetase, EC 6.2.1.1
   Acetate + ATP + CoA => Acetyl-CoA + AMP + Diphosphate  (cytosol)
   Rhea 23179; KEGG R00235; MetaNetX MNXR95413

17. alcohol dehydrogenase (ethanol), EC 1.1.1.1, 1.1.1.71
   Ethanol + NAD+ <=> Acetaldehyde + H+ + NADH  (cytosol)
   Rhea 25293; KEGG R00754; MetaNetX MNXR95725

18. 6-phospho-beta-glucosidase, EC 3.2.1.86
   6-Phospho-beta-D-glucosyl-(1,4)-D-glucose + H2O => D-Glucose 6-phosphate + D-glucose  (cytosol)
   Genes: I131_11200 or I131_05095 or I131_14015 or I131_14035
   MetaNetX MNXR93692

19. aldose 1-epimerase (glucose), reversible, EC 5.1.3.3
   beta D-glucose <=> D-glucose  (cytosol)
   Genes: I131_08610 or I131_14215 or I131_14370
   MetaNetX MNXR93728

20. Hexokinase (D-Glucose:ATP), EC 2.7.1.1, 2.7.1.2
   ATP + D-glucose => ADP + D-Glucose 6-phosphate + H+  (cytosol)
   Genes: I131_10700
   Rhea 17828; KEGG R00299; MetaNetX MNXR100612

21. Enolase, EC 4.2.1.11
   D-Glycerate 2-phosphate <=> H2O + Phosphoenolpyruvate  (cytosol)
   Genes: 1295527.3.1752_3.peg
   Rhea 10167; KEGG R00658; MetaNetX MNXR97932

22. Pyruvate Kinase, EC 2.7.1.40
   ADP + H+ + Phosphoenolpyruvate => ATP + Pyruvate  (cytosol)
   Genes: 1295527.3.793_36.peg
   Rhea 18160; KEGG R00200; MetaNetX MNXR103371

23. L-Lactate Dehydrogenase, EC 1.1.1.27
   L-lactate + NAD+ <=> H+ + NADH + Pyruvate  (cytosol)
   Genes: I131_02165 or I131_01445
   Rhea 23447; KEGG R00703; MetaNetX MNXR101040

24. fructose-1-phosphate kinase, EC 2.7.1.56
   ATP + D-Fructose 1-phosphate => ADP + D-Fructose 1,6-bisphosphate + H+  (cytosol)
   Genes: (I131_05100 or I131_07675) and (I131_05100 or I131_09130)
   MetaNetX MNXR2301

25. ATPD-glucose 6-phosphotransferase, EC 2.7.1.1
   ATP + beta D-glucose => ADP + beta-D-glucose 6-phosphate + H+  (cytosol)
   Genes: I131_10700
   MetaNetX MNXR5673

26. pyruvate dehydrogenase (dihydrolipoamide dehydrogenase), EC 1.8.1.4
   dihydrolipoamide + NAD+ => H+ + lipoamide + NADH  (cytosol)
   Genes: (I131_10005 or I131_02990) or (I131_01540 or I131_07740)
   MetaNetX MNXR55548

27. Phosphofructokinase, EC 2.7.1.11
   ATP + D-Tagatose 6-phosphate => ADP + H+ + D-Tagatose 1,6-biphosphate  (cytosol)
   Genes: ((I131_05100 or I131_09130) and (I131_07675 or I131_05100)) or I131_10125
   MetaNetX MNXR4173

28. Phosphoglycerate Mutase, EC 5.4.2.1, 5.4.2.11, 5.4.2.12
   D-Glycerate 2-phosphate <=> 3-Phospho-D-glycerate  (cytosol)
   Genes: 1295527.3.1195_33.peg or 1295527.3.1549_33.peg or 1295527.3.1550_33.peg or 1295527.3.444_33.peg or 1295527.3.549_33.peg
   Rhea 15904; KEGG R01518; MetaNetX MNXR102547

Genes: I131_14035, I131_14015, I131_05095, I131_11200, 1295527.3.1752_3.peg, 1295527.3.139_5.peg, 1295527.3.27_5.peg, 1295527.3.1789_9.peg, 1295527.3.1790_9.peg, I131_05100, I131_07675, I131_09130, I131_08855, I131_08610, I131_14215, I131_14370, 1295527.3.1755_11.peg, 1295527.3.2978_11.peg, I131_10700, I131_02165, I131_01445, I131_10005, I131_02990, I131_01540, I131_07740, 1295527.3.794_22.peg, I131_10125, 1295527.3.1306_27.peg, 1295527.3.1754_30.peg, 1295527.3.1195_33.peg, 1295527.3.1549_33.peg, 1295527.3.1550_33.peg, 1295527.3.444_33.peg, 1295527.3.549_33.peg, I131_11190, I131_13230, I131_14220, I131_02640, I131_14715, 1295527.3.793_36.peg, 1295527.3.1753_45.peg

Subsystem: Glycolysis/gluconeogenesis